Pathway: Metabolic pathways - Campylobacter coli OR12 (part 3 of 5)
KEGG pathway ccoo01100
Organism: Campylobacter coli OR12 (Prokaryotes > Bacteria > Campylobacterota > Campylobacter)
The steps and any description are KEGG's general ones. This genome's genes are matched to them by orthology.

[De novo purine biosynthesis, PRPP + glutamine => IMP (module M00048, partly present)]
Step 2: 5-Phosphoribosylamine <=> 5'-Phosphoribosylglycinamide. ATP + 5-Phosphoribosylamine + Glycine <=> ADP + Orthophosphate + 5'-Phosphoribosylglycinamide (R04144, EC 6.3.4.13). Catalysed by phosphoribosylamine---glycine ligase: purD (ATE51_01080).
Step 3: 5'-Phosphoribosylglycinamide <=> 5'-Phosphoribosyl-N-formylglycinamide. 10-Formyltetrahydrofolate + 5'-Phosphoribosylglycinamide <=> Tetrahydrofolate + 5'-Phosphoribosyl-N-formylglycinamide (R04325, EC 2.1.2.2). Catalysed by phosphoribosylglycinamide formyltransferase 1: purN (ATE51_04152).
Step 4: 5'-Phosphoribosyl-N-formylglycinamide <=> 2-(Formamido)-N1-(5'-phosphoribosyl)acetamidine. ATP + 5'-Phosphoribosyl-N-formylglycinamide + L-Glutamine + H2O <=> ADP + Orthophosphate + 2-(Formamido)-N1-(5'-phosphoribosyl)acetamidine + L-Glutamate (R04463, EC 6.3.5.3). Catalysed by phosphoribosylformylglycinamidine synthase subunit PurS: ATE51_03176; phosphoribosylformylglycinamidine synthase subunit PurQ / glutaminase: purQ (ATE51_03174); phosphoribosylformylglycinamidine synthase subunit PurL: purL (ATE51_01864).
Step 5: 2-(Formamido)-N1-(5'-phosphoribosyl)acetamidine <=> Aminoimidazole ribotide. ATP + 2-(Formamido)-N1-(5'-phosphoribosyl)acetamidine <=> ADP + Orthophosphate + Aminoimidazole ribotide (R04208, EC 6.3.3.1). Catalysed by phosphoribosylformylglycinamidine cyclo-ligase: purM (ATE51_00518).
Step 6: Aminoimidazole ribotide <=> 5-Carboxyamino-1-(5-phospho-D-ribosyl)imidazole. Reaction R07404. No gene is listed for this step.
Step 7: 5-Carboxyamino-1-(5-phospho-D-ribosyl)imidazole <=> 1-(5-Phospho-D-ribosyl)-5-amino-4-imidazolecarboxylate (R07405, EC 5.4.99.18). Catalysed by 5-(carboxyamino)imidazole ribonucleotide mutase: purE (ATE51_02218).
Step 8: 1-(5-Phospho-D-ribosyl)-5-amino-4-imidazolecarboxylate <=> 1-(5'-Phosphoribosyl)-5-amino-4-(N-succinocarboxamide)-imidazole. ATP + 1-(5-Phospho-D-ribosyl)-5-amino-4-imidazolecarboxylate + L-Aspartate <=> ADP + Orthophosphate + 1-(5'-Phosphoribosyl)-5-amino-4-(N-succinocarboxamide)-imidazole (R04591, EC 6.3.2.6). Catalysed by phosphoribosylaminoimidazole-succinocarboxamide synthase: purC (ATE51_03178).
Step 9: 1-(5'-Phosphoribosyl)-5-amino-4-(N-succinocarboxamide)-imidazole <=> 1-(5'-Phosphoribosyl)-5-amino-4-imidazolecarboxamide. 1-(5'-Phosphoribosyl)-5-amino-4-(N-succinocarboxamide)-imidazole <=> Fumarate + 1-(5'-Phosphoribosyl)-5-amino-4-imidazolecarboxamide (R04559, EC 4.3.2.2). Catalysed by adenylosuccinate lyase: purB.
Step 10: 1-(5'-Phosphoribosyl)-5-amino-4-imidazolecarboxamide <=> 1-(5'-Phosphoribosyl)-5-formamido-4-imidazolecarboxamide. 10-Formyltetrahydrofolate + 1-(5'-Phosphoribosyl)-5-amino-4-imidazolecarboxamide <=> Tetrahydrofolate + 1-(5'-Phosphoribosyl)-5-formamido-4-imidazolecarboxamide (R04560, EC 2.1.2.3). Catalysed by phosphoribosylaminoimidazolecarboxamide formyltransferase / IMP cyclohydrolase: purH (ATE51_01860).
Step 11: 1-(5'-Phosphoribosyl)-5-formamido-4-imidazolecarboxamide <=> IMP. IMP + H2O <=> 1-(5'-Phosphoribosyl)-5-formamido-4-imidazolecarboxamide (R01127, EC 3.5.4.10). Catalysed by phosphoribosylaminoimidazolecarboxamide formyltransferase / IMP cyclohydrolase: purH.

[Tetrahydrofolate biosynthesis, GTP => THF (module M00126, partly present)]
Step 1: GTP <=> Formamidopyrimidine nucleoside triphosphate. Reaction R00428 (folE, ATE51_02212), as in step 1 of module M00988.
Step 2: Formamidopyrimidine nucleoside triphosphate <=> 2,5-Diaminopyrimidine nucleoside triphosphate. Reaction R05046 (folE, ATE51_02212), as in step 2 of module M00988.
Step 3: 2,5-Diaminopyrimidine nucleoside triphosphate <=> 2,5-Diamino-6-(5'-triphosphoryl-3',4'-trihydroxy-2'-oxopentyl)-amino-4-oxopyrimidine. Reaction R05048 (folE, ATE51_02212), as in step 3 of module M00988.
Step 4: 2,5-Diamino-6-(5'-triphosphoryl-3',4'-trihydroxy-2'-oxopentyl)-amino-4-oxopyrimidine <=> 7,8-Dihydroneopterin 3'-triphosphate. Reaction R04639 (folE, ATE51_02212), as in step 4 of module M00988.
Step 5: 7,8-Dihydroneopterin 3'-triphosphate <=> Dihydroneopterin phosphate. Reaction R04638. No gene is listed for this step.
Step 6: Dihydroneopterin phosphate <=> 7,8-Dihydroneopterin. Reaction R04621. No gene is listed for this step.
Step 7: 7,8-Dihydroneopterin <=> 6-(Hydroxymethyl)-7,8-dihydropterin. 7,8-Dihydroneopterin <=> Glycolaldehyde + 6-(Hydroxymethyl)-7,8-dihydropterin (R03504, EC 4.1.2.25). Catalysed by 7,8-dihydroneopterin aldolase/epimerase/oxygenase: ATE51_03500.
Step 8: 6-(Hydroxymethyl)-7,8-dihydropterin <=> 6-Hydroxymethyl-7,8-dihydropterin diphosphate. ATP + 6-(Hydroxymethyl)-7,8-dihydropterin <=> AMP + 6-Hydroxymethyl-7,8-dihydropterin diphosphate (R03503, EC 2.7.6.3). Catalysed by 2-amino-4-hydroxy-6-hydroxymethyldihydropteridine diphosphokinase: folK (ATE51_00136).
Step 9: From the product of step 7: 6-(Hydroxymethyl)-7,8-dihydropterin <=> Dihydropteroate. 6-(Hydroxymethyl)-7,8-dihydropterin + 4-Aminobenzoate <=> Dihydropteroate + H2O (R03066, EC 2.5.1.15). Catalysed by dihydropteroate synthase: folP (ATE51_01032).
Step 10: From the product of step 8: 6-Hydroxymethyl-7,8-dihydropterin diphosphate <=> Dihydropteroate. 6-Hydroxymethyl-7,8-dihydropterin diphosphate + 4-Aminobenzoate <=> Diphosphate + Dihydropteroate (R03067, EC 2.5.1.15). Catalysed by dihydropteroate synthase: folP.
Step 11: Dihydropteroate <=> Dihydrofolate. ATP + Dihydropteroate + L-Glutamate <=> ADP + Orthophosphate + Dihydrofolate (R02237, EC 6.3.2.12, 6.3.2.17). Catalysed by dihydrofolate synthase / folylpolyglutamate synthase: folC (ATE51_01428).
Step 12: Dihydrofolate <=> Tetrahydrofolate. Reaction R00936 or R00939. No gene is listed for this step.

[KDO2-lipid A biosynthesis, Raetz pathway, LpxL-LpxM type (module M00060, partly present)]
Step 1: UDP-N-acetyl-alpha-D-glucosamine <=> UDP-3-O-(3-hydroxytetradecanoyl)-N-acetylglucosamine. (3R)-3-Hydroxytetradecanoyl-[acyl-carrier protein] + UDP-N-acetyl-alpha-D-glucosamine <=> Acyl-carrier protein + UDP-3-O-(3-hydroxytetradecanoyl)-N-acetylglucosamine (R04567, EC 2.3.1.129). Catalysed by UDP-N-acetylglucosamine acyltransferase: lpxA (ATE51_03696).
Step 2: UDP-3-O-(3-hydroxytetradecanoyl)-N-acetylglucosamine <=> UDP-3-O-(3-hydroxytetradecanoyl)-D-glucosamine. UDP-3-O-(3-hydroxytetradecanoyl)-N-acetylglucosamine + H2O <=> UDP-3-O-(3-hydroxytetradecanoyl)-D-glucosamine + Acetate (R04587, EC 3.5.1.108). Catalysed by UDP-3-O-[3-hydroxymyristoyl] N-acetylglucosamine deacetylase: lpxC (ATE51_04198).
Step 3: UDP-3-O-(3-hydroxytetradecanoyl)-D-glucosamine <=> UDP-2,3-bis(3-hydroxytetradecanoyl)glucosamine. UDP-3-O-(3-hydroxytetradecanoyl)-D-glucosamine + (3R)-3-Hydroxytetradecanoyl-[acyl-carrier protein] <=> UDP-2,3-bis(3-hydroxytetradecanoyl)glucosamine + Acyl-carrier protein (R04550, EC 2.3.1.191). Catalysed by UDP-3-O-[3-hydroxymyristoyl] glucosamine N-acyltransferase: lpxD (ATE51_01014).
Step 4: UDP-2,3-bis(3-hydroxytetradecanoyl)glucosamine <=> Lipid X. UDP-2,3-bis(3-hydroxytetradecanoyl)glucosamine + H2O <=> UMP + Lipid X (R04549, EC 3.6.1.54). Catalysed by UDP-2,3-diacylglucosamine hydrolase: ATE51_03656.
Step 5: UDP-2,3-bis(3-hydroxytetradecanoyl)glucosamine + Lipid X <=> Lipid A disaccharide. UDP-2,3-bis(3-hydroxytetradecanoyl)glucosamine + Lipid X <=> UDP + Lipid A disaccharide (R04606, EC 2.4.1.182). Catalysed by lipid-A-disaccharide synthase: lpxB (ATE51_03652).
Step 6: Lipid A disaccharide <=> 2,3,2'3'-Tetrakis(3-hydroxytetradecanoyl)-D-glucosaminyl-1,6-beta-D-glucosamine 1,4'-bisphosphate. ATP + Lipid A disaccharide <=> ADP + 2,3,2'3'-Tetrakis(3-hydroxytetradecanoyl)-D-glucosaminyl-1,6-beta-D-glucosamine 1,4'-bisphosphate (R04657, EC 2.7.1.130). Catalysed by tetraacyldisaccharide 4'-kinase: lpxK (ATE51_02022).
Step 7: 2,3,2'3'-Tetrakis(3-hydroxytetradecanoyl)-D-glucosaminyl-1,6-beta-D-glucosamine 1,4'-bisphosphate <=> 3-Deoxy-D-manno-octulosonyl-lipid IV(A). 2,3,2'3'-Tetrakis(3-hydroxytetradecanoyl)-D-glucosaminyl-1,6-beta-D-glucosamine 1,4'-bisphosphate + CMP-3-deoxy-D-manno-octulosonate <=> 3-Deoxy-D-manno-octulosonyl-lipid IV(A) + CMP (R04658, EC 2.4.99.12). Catalysed by 3-deoxy-D-manno-octulosonic-acid transferase: waaA (ATE51_02208).
Step 8: 3-Deoxy-D-manno-octulosonyl-lipid IV(A) <=> KDO2-lipid IVA. 3-Deoxy-D-manno-octulosonyl-lipid IV(A) + CMP-3-deoxy-D-manno-octulosonate <=> KDO2-lipid IVA + CMP (R05074, EC 2.4.99.13). Catalysed by 3-deoxy-D-manno-octulosonic-acid transferase: waaA.
Step 9: KDO2-lipid IVA <=> Lauroyl-KDO2-lipid IV(A). Dodecanoyl-[acyl-carrier protein] + KDO2-lipid IVA <=> Lauroyl-KDO2-lipid IV(A) + Acyl-carrier protein (R05146, EC 2.3.1.241). Catalysed by Kdo2-lipid IVA lauroyltransferase/acyltransferase: htrB (ATE51_01336).
Step 10: Lauroyl-KDO2-lipid IV(A) <=> KDO2-lipid A. Reaction R05075. No gene is listed for this step.

[Riboflavin biosynthesis, plants and bacteria, GTP => riboflavin/FMN/FAD (module M00125, partly present)]
Step 1: GTP <=> 2,5-Diamino-6-(5-phospho-D-ribosylamino)pyrimidin-4(3H)-one. GTP + 4 H2O <=> Formate + 2,5-Diamino-6-(5-phospho-D-ribosylamino)pyrimidin-4(3H)-one + 2 Orthophosphate (R00425, EC 3.5.4.25). Catalysed by GTP cyclohydrolase II: ribA (ATE51_01636); 3,4-dihydroxy 2-butanone 4-phosphate synthase / GTP cyclohydrolase II: ribBA (ATE51_01006).
Step 2: 2,5-Diamino-6-(5-phospho-D-ribosylamino)pyrimidin-4(3H)-one <=> 5-Amino-6-(5'-phosphoribosylamino)uracil. 2,5-Diamino-6-(5-phospho-D-ribosylamino)pyrimidin-4(3H)-one + H2O <=> 5-Amino-6-(5'-phosphoribosylamino)uracil + Ammonia (R03459, EC 3.5.4.26). Catalysed by diaminohydroxyphosphoribosylaminopyrimidine deaminase / 5-amino-6-(5-phosphoribosylamino)uracil reductase: ribD (ATE51_00284).
Step 3: 5-Amino-6-(5'-phosphoribosylamino)uracil <=> 5-Amino-6-(5'-phospho-D-ribitylamino)uracil. 5-Amino-6-(5'-phospho-D-ribitylamino)uracil + NADP+ <=> 5-Amino-6-(5'-phosphoribosylamino)uracil + NADPH + H+ (R03458, EC 1.1.1.193). Catalysed by diaminohydroxyphosphoribosylaminopyrimidine deaminase / 5-amino-6-(5-phosphoribosylamino)uracil reductase: ribD.
Step 4: 5-Amino-6-(5'-phospho-D-ribitylamino)uracil <=> 5-Amino-6-(1-D-ribitylamino)uracil. Reaction R07280. No gene is listed for this step.
Step 5: New starting compound: D-Ribulose 5-phosphate <=> L-3,4-Dihydroxybutan-2-one 4-phosphate. D-Ribulose 5-phosphate <=> L-3,4-Dihydroxybutan-2-one 4-phosphate + Formate (R07281, EC 4.1.99.12). Catalysed by 3,4-dihydroxy 2-butanone 4-phosphate synthase / GTP cyclohydrolase II: ribBA.
Step 6: 5-Amino-6-(1-D-ribitylamino)uracil + L-3,4-Dihydroxybutan-2-one 4-phosphate <=> 6,7-Dimethyl-8-(D-ribityl)lumazine. 5-Amino-6-(1-D-ribitylamino)uracil + L-3,4-Dihydroxybutan-2-one 4-phosphate <=> 6,7-Dimethyl-8-(D-ribityl)lumazine + 2 H2O + Orthophosphate (R04457, EC 2.5.1.78). Catalysed by 6,7-dimethyl-8-ribityllumazine synthase: ribH (ATE51_03448).
Step 7: 6,7-Dimethyl-8-(D-ribityl)lumazine <=> Riboflavin. 2 6,7-Dimethyl-8-(D-ribityl)lumazine <=> Riboflavin + 5-Amino-6-(1-D-ribitylamino)uracil (R00066, EC 2.5.1.9). Catalysed by riboflavin synthase: ribE (ATE51_01166).
Step 8: Riboflavin <=> FMN. ATP + Riboflavin <=> ADP + FMN (R00549, EC 2.7.1.26). Catalysed by riboflavin kinase / FMN adenylyltransferase: ribF (ATE51_01040).
Step 9: FMN <=> FAD. ATP + FMN <=> Diphosphate + FAD (R00161, EC 2.7.7.2). Catalysed by riboflavin kinase / FMN adenylyltransferase: ribF.

[Glycolysis (Embden-Meyerhof pathway), glucose => pyruvate (module M00001, partly present)]
Step 1: alpha-D-Glucose <=> alpha-D-Glucose 6-phosphate. Reaction R01786 or R02189 or R09085. No gene is listed for this step.
Step 2: alpha-D-Glucose 6-phosphate <=> D-Fructose 6-phosphate (R13199, EC 5.3.1.9). Catalysed by glucose-6-phosphate isomerase: pgi (ATE51_00504).
Step 3: D-Fructose 6-phosphate <=> D-Fructose 1,6-bisphosphate. Reaction R00756 or R05805. No gene is listed for this step.
Step 4: D-Fructose 1,6-bisphosphate <=> Glycerone phosphate + D-Glyceraldehyde 3-phosphate. Reaction R01068 (fba), as in step 7 of module M00003.
Step 5: Glycerone phosphate <=> D-Glyceraldehyde 3-phosphate. Reaction R01015 (tpiA), as in step 6 of module M00003.
Step 6: D-Glyceraldehyde 3-phosphate <=> 3-Phospho-D-glyceroyl phosphate. Reaction R01061 (gap), as in step 5 of module M00003.
Step 7: 3-Phospho-D-glyceroyl phosphate <=> 3-Phospho-D-glycerate. Reaction R01512 (pgk), as in step 4 of module M00003.
Step 8: 3-Phospho-D-glycerate <=> 2-Phospho-D-glycerate. Reaction R01518 (ATE51_02782, gpmI), as in step 3 of module M00003.
Step 9: 2-Phospho-D-glycerate <=> Phosphoenolpyruvate. Reaction R00658 (eno), as in step 2 of module M00003.
Step 10: Phosphoenolpyruvate <=> Pyruvate. ATP + Pyruvate <=> ADP + Phosphoenolpyruvate (R00200, EC 2.7.1.40). Catalysed by pyruvate kinase: pyk (ATE51_03430).

[Methionine biosynthesis, aspartate => homoserine => methionine (module M00017, partly present)]
Step 1: L-Aspartate <=> 4-Phospho-L-aspartate. Reaction R00480 (lysC), as in step 1 of module M00016.
Step 2: 4-Phospho-L-aspartate <=> L-Aspartate 4-semialdehyde. Reaction R02291 (asd), as in step 2 of module M00016.
Step 3: L-Aspartate 4-semialdehyde <=> L-Homoserine. Reaction R01773 (hom), as in step 3 of module M00018. Alternatively: Reaction R01775 (hom), as in step 3 of module M00018.
Step 4: L-Homoserine <=> O-Succinyl-L-homoserine. Succinyl-CoA + L-Homoserine <=> CoA + O-Succinyl-L-homoserine (R01777, EC 2.3.1.46). Catalysed by homoserine O-succinyltransferase/O-acetyltransferase: metA (ATE51_04402).
Step 5: O-Succinyl-L-homoserine <=> L-Cystathionine. Reaction R03260. No gene is listed for this step.
Step 6: From the product of step 3: L-Homoserine <=> O-Phospho-L-homoserine. Reaction R01771 (thrB), as in step 4 of module M00018.
Step 7: O-Phospho-L-homoserine <=> L-Cystathionine. Reaction R13363. No gene is listed for this step.
Step 8: L-Cystathionine <=> L-Homocysteine. L-Cystathionine + H2O <=> L-Homocysteine + Ammonia + Pyruvate (R01286, EC 4.4.1.13). Catalysed by cysteine-S-conjugate beta-lyase: metC (ATE51_00780).
Step 9: L-Homocysteine <=> L-Methionine. 5-Methyltetrahydropteroyltri-L-glutamate + L-Homocysteine <=> Tetrahydropteroyltri-L-glutamate + L-Methionine (R04405, EC 2.1.1.14). Catalysed by 5-methyltetrahydropteroyltriglutamate--homocysteine methyltransferase: metE (ATE51_01204).

[C5 isoprenoid biosynthesis, non-mevalonate pathway (module M00096, partly present)]
Step 1: D-Glyceraldehyde 3-phosphate + Pyruvate <=> 1-Deoxy-D-xylulose 5-phosphate. Pyruvate + D-Glyceraldehyde 3-phosphate <=> 1-Deoxy-D-xylulose 5-phosphate + CO2 (R05636, EC 2.2.1.7). Catalysed by 1-deoxy-D-xylulose-5-phosphate synthase: dxs (ATE51_03574).
Step 2: 1-Deoxy-D-xylulose 5-phosphate <=> 2-C-Methyl-D-erythritol 4-phosphate. 2-C-Methyl-D-erythritol 4-phosphate + NADP+ <=> 1-Deoxy-D-xylulose 5-phosphate + NADPH + H+ (R05688, EC 1.1.1.267). Catalysed by 1-deoxy-D-xylulose-5-phosphate reductoisomerase: dxr (ATE51_00872).
Step 3: 2-C-Methyl-D-erythritol 4-phosphate <=> 4-(Cytidine 5'-diphospho)-2-C-methyl-D-erythritol. 2-C-Methyl-D-erythritol 4-phosphate + CTP <=> 4-(Cytidine 5'-diphospho)-2-C-methyl-D-erythritol + Diphosphate (R05633, EC 2.7.7.60). Catalysed by 2-C-methyl-D-erythritol 4-phosphate cytidylyltransferase / 2-C-methyl-D-erythritol 2,4-cyclodiphosphate synthase: ispDF (ATE51_00332).
Step 4: 4-(Cytidine 5'-diphospho)-2-C-methyl-D-erythritol <=> 2-Phospho-4-(cytidine 5'-diphospho)-2-C-methyl-D-erythritol. 4-(Cytidine 5'-diphospho)-2-C-methyl-D-erythritol + ATP <=> 2-Phospho-4-(cytidine 5'-diphospho)-2-C-methyl-D-erythritol + ADP (R05634, EC 2.7.1.148). Catalysed by 4-diphosphocytidyl-2-C-methyl-D-erythritol kinase: ispE (ATE51_01390).
Step 5: 2-Phospho-4-(cytidine 5'-diphospho)-2-C-methyl-D-erythritol <=> 2-C-Methyl-D-erythritol 2,4-cyclodiphosphate. 2-Phospho-4-(cytidine 5'-diphospho)-2-C-methyl-D-erythritol <=> 2-C-Methyl-D-erythritol 2,4-cyclodiphosphate + CMP (R05637, EC 4.6.1.12). Catalysed by 2-C-methyl-D-erythritol 4-phosphate cytidylyltransferase / 2-C-methyl-D-erythritol 2,4-cyclodiphosphate synthase: ispDF.
Step 6: 2-C-Methyl-D-erythritol 2,4-cyclodiphosphate <=> 1-Hydroxy-2-methyl-2-butenyl 4-diphosphate. 2-C-Methyl-D-erythritol 2,4-cyclodiphosphate + 2 Reduced ferredoxin <=> 1-Hydroxy-2-methyl-2-butenyl 4-diphosphate + H2O + 2 Oxidized ferredoxin (R08689, EC 1.17.7.1). Catalysed by (E)-4-hydroxy-3-methylbut-2-enyl-diphosphate synthase: ispG (ATE51_02248). Alternatively: 1-Hydroxy-2-methyl-2-butenyl 4-diphosphate + H2O + Oxidized flavodoxin <=> 2-C-Methyl-D-erythritol 2,4-cyclodiphosphate + Reduced flavodoxin (R10859, EC 1.17.7.3). Catalysed by (E)-4-hydroxy-3-methylbut-2-enyl-diphosphate synthase: ispG.
Step 7: 1-Hydroxy-2-methyl-2-butenyl 4-diphosphate <=> Isopentenyl diphosphate. 1-Hydroxy-2-methyl-2-butenyl 4-diphosphate + 2 Reduced ferredoxin + 2 H+ <=> Isopentenyl diphosphate + 2 Oxidized ferredoxin + H2O (R05884, EC 1.17.7.4). Catalysed by 4-hydroxy-3-methylbut-2-en-1-yl diphosphate reductase: ispH (ATE51_01758).
Step 8: Isopentenyl diphosphate <=> Dimethylallyl diphosphate. Reaction R01123. No gene is listed for this step.

[Methylcitrate cycle (module M00982, partly present)]
Step 1: Oxaloacetate + Propanoyl-CoA <=> 2-Methylcitrate. 2-Methylcitrate + CoA <=> Propanoyl-CoA + Oxaloacetate + H2O (R00931, EC 2.3.3.5). Catalysed by 2-methylcitrate synthase: prpC.
Step 2: 2-Methylcitrate <=> 2-Methyl-trans-aconitate. Reaction R11263. No gene is listed for this step.
Step 3: 2-Methyl-trans-aconitate <=> (Z)-But-2-ene-1,2,3-tricarboxylate. Reaction R11264. No gene is listed for this step.
* Alternative to steps 2-3: 2-Methylcitrate <=> (Z)-But-2-ene-1,2,3-tricarboxylate. 2-Methylcitrate <=> (Z)-But-2-ene-1,2,3-tricarboxylate + H2O (R04424, EC 4.2.1.79). Catalysed by 2-methylcitrate dehydratase: prpD (ATE51_03680).
Step 4: (Z)-But-2-ene-1,2,3-tricarboxylate <=> (2S,3R)-3-Hydroxybutane-1,2,3-tricarboxylate. (2S,3R)-3-Hydroxybutane-1,2,3-tricarboxylate <=> (Z)-But-2-ene-1,2,3-tricarboxylate + H2O (R04425, EC 4.2.1.99). Catalysed by aconitate hydratase 2 / 2-methylisocitrate dehydratase: acnB.
Step 5: (2S,3R)-3-Hydroxybutane-1,2,3-tricarboxylate <=> Succinate. (2S,3R)-3-Hydroxybutane-1,2,3-tricarboxylate <=> Pyruvate + Succinate (R00409, EC 4.1.3.30). Catalysed by methylisocitrate lyase: prpB (ATE51_03684).
Step 6: Succinate <=> Fumarate. Reaction R02164 (frdA, frdB, frdC), as in step 8 of module M00009.
Step 7: Fumarate <=> (S)-Malate. Reaction R01082 (fumC), as in step 9 of module M00009.
Step 8: (S)-Malate <=> Oxaloacetate. Reaction R00342 (mdh), as in step 10 of module M00009. Alternatively: Reaction R00361 (mqo), as in step 10 of module M00009.

[Thiamine biosynthesis, prokaryotes, AIR (+ DXP/tyrosine) => TMP/TPP (module M00127, partly present)]
Step 1: Sulfur-carrier protein <=> Adenylyl-[sulfur-carrier protein]. Sulfur-carrier protein + ATP <=> Adenylyl-[sulfur-carrier protein] + Diphosphate (R07459, EC 2.7.7.73). Catalysed by sulfur carrier protein ThiS adenylyltransferase: moeZ (ATE51_01528).
Step 2: Adenylyl-[sulfur-carrier protein] <=> Thiocarboxy-[sulfur-carrier protein]. Reaction R07461. No gene is listed for this step.
Step 3: New starting compound: L-Tyrosine <=> Iminoglycine. L-Tyrosine + S-Adenosyl-L-methionine + Reduced acceptor <=> Iminoglycine + 4-Cresol + 5'-Deoxyadenosine + L-Methionine + Acceptor (R10246, EC 4.1.99.19). Catalysed by 2-iminoacetate synthase: thiH (ATE51_01532).
Step 4: 1-Deoxy-D-xylulose 5-phosphate + Iminoglycine + Thiocarboxy-[sulfur-carrier protein] <=> 2-[(2R,5Z)-2-Carboxy-4-methylthiazol-5(2H)-ylidene]ethyl phosphate. 1-Deoxy-D-xylulose 5-phosphate + Iminoglycine + Thiocarboxy-[sulfur-carrier protein] <=> 2-[(2R,5Z)-2-Carboxy-4-methylthiazol-5(2H)-ylidene]ethyl phosphate + Sulfur-carrier protein + 2 H2O (R10247, EC 2.8.1.10). Catalysed by thiazole synthase: thiG (ATE51_01530).
Step 5: 2-[(2R,5Z)-2-Carboxy-4-methylthiazol-5(2H)-ylidene]ethyl phosphate <=> 2-(2-Carboxy-4-methylthiazol-5-yl)ethyl phosphate. Reaction R09977. No gene is listed for this step.
Step 6: New starting compound: Aminoimidazole ribotide <=> 4-Amino-2-methyl-5-(phosphooxymethyl)pyrimidine. Aminoimidazole ribotide + S-Adenosyl-L-methionine <=> 4-Amino-2-methyl-5-(phosphooxymethyl)pyrimidine + 5'-Deoxyadenosine + L-Methionine + Formate + CO (R03472, EC 4.1.99.17). Catalysed by phosphomethylpyrimidine synthase: thiC (ATE51_03308).
Step 7: 4-Amino-2-methyl-5-(phosphooxymethyl)pyrimidine <=> 4-Amino-5-hydroxymethyl-2-methylpyrimidine diphosphate. ATP + 4-Amino-2-methyl-5-(phosphooxymethyl)pyrimidine <=> ADP + 4-Amino-5-hydroxymethyl-2-methylpyrimidine diphosphate (R04509, EC 2.7.4.7). Catalysed by hydroxymethylpyrimidine/phosphomethylpyrimidine kinase: thiD (ATE51_01440).
Step 8: 4-Amino-5-hydroxymethyl-2-methylpyrimidine diphosphate + 2-(2-Carboxy-4-methylthiazol-5-yl)ethyl phosphate <=> Thiamin monophosphate. 4-Amino-5-hydroxymethyl-2-methylpyrimidine diphosphate + 2-(2-Carboxy-4-methylthiazol-5-yl)ethyl phosphate <=> Thiamin monophosphate + Diphosphate + CO2 (R10712, EC 2.5.1.3). Catalysed by thiamine-phosphate pyrophosphorylase: thiE (ATE51_01442), tenI (ATE51_01534).
Step 9: Thiamin monophosphate <=> Thiamin diphosphate. ATP + Thiamin monophosphate <=> ADP + Thiamin diphosphate (R00617, EC 2.7.4.16). Catalysed by thiamine-monophosphate kinase: thiL (ATE51_00654).

[De novo pyrimidine biosynthesis, glutamine (+ PRPP) => UMP (module M00051, partly present)]
Step 1: L-Glutamine <=> Carbamoyl phosphate. 2 ATP + L-Glutamine + HCO3- + H2O <=> 2 ADP + Orthophosphate + L-Glutamate + Carbamoyl phosphate (R00575, EC 6.3.5.5). Catalysed by carbamoyl-phosphate synthase large subunit: carB (ATE51_03670); carbamoyl-phosphate synthase small subunit: carA (ATE51_00580).
Step 2: Carbamoyl phosphate <=> N-Carbamoyl-L-aspartate. Carbamoyl phosphate + L-Aspartate <=> Orthophosphate + N-Carbamoyl-L-aspartate (R01397, EC 2.1.3.2). Catalysed by aspartate carbamoyltransferase catalytic subunit: pyrB (ATE51_01402).
Step 3: N-Carbamoyl-L-aspartate <=> (S)-Dihydroorotate. (S)-Dihydroorotate + H2O <=> N-Carbamoyl-L-aspartate (R01993, EC 3.5.2.3). Catalysed by dihydroorotase: pyrC_1 (ATE51_01216), pyrC_2 (ATE51_03838).
Step 4: (S)-Dihydroorotate <=> Orotate. (S)-Dihydroorotate + Quinone <=> Orotate + Hydroquinone (R01868, EC 1.3.5.2). Catalysed by dihydroorotate dehydrogenase: pyrD (ATE51_02036).
Step 5: Orotate + 5-Phospho-alpha-D-ribose 1-diphosphate <=> Orotidine 5'-phosphate. Orotidine 5'-phosphate + Diphosphate <=> Orotate + 5-Phospho-alpha-D-ribose 1-diphosphate (R01870, EC 2.4.2.10). Catalysed by orotate phosphoribosyltransferase: pyrE (ATE51_03882).
Step 6: Orotidine 5'-phosphate <=> UMP. Orotidine 5'-phosphate <=> UMP + CO2 (R00965, EC 4.1.1.23). Catalysed by orotidine-5'-phosphate decarboxylase: pyrF (ATE51_03452).

[Arginine biosynthesis, glutamate => acetylcitrulline => arginine (module M00845, partly present)]
Step 1: L-Glutamate <=> N-Acetyl-L-glutamate. Acetyl-CoA + L-Glutamate <=> CoA + N-Acetyl-L-glutamate (R00259, EC 2.3.1.1). Catalysed by N-acetylglutamate synthase: ypeA (ATE51_03898).
Step 2: N-Acetyl-L-glutamate <=> N-Acetyl-L-glutamate 5-phosphate. ATP + N-Acetyl-L-glutamate <=> ADP + N-Acetyl-L-glutamate 5-phosphate (R02649, EC 2.7.2.8). Catalysed by acetylglutamate kinase: argB (ATE51_03896).
Step 3: N-Acetyl-L-glutamate 5-phosphate <=> N-Acetyl-L-glutamate 5-semialdehyde. N-Acetyl-L-glutamate 5-semialdehyde + Orthophosphate + NADP+ <=> N-Acetyl-L-glutamate 5-phosphate + NADPH + H+ (R03443, EC 1.2.1.38). Catalysed by N-acetyl-gamma-glutamyl-phosphate reductase: argC (ATE51_03900).
Step 4: N-Acetyl-L-glutamate 5-semialdehyde <=> N-Acetylornithine. N-Acetylornithine + 2-Oxoglutarate <=> N-Acetyl-L-glutamate 5-semialdehyde + L-Glutamate (R02283, EC 2.6.1.11). Catalysed by acetylornithine/N-succinyldiaminopimelate aminotransferase: argD.
Step 5: N-Acetylornithine + Carbamoyl phosphate <=> N-Acetyl-L-citrulline. Reaction R07245. No gene is listed for this step.
Step 6: N-Acetyl-L-citrulline <=> L-Citrulline. Reaction R09107. No gene is listed for this step.
Step 7: L-Citrulline + L-Aspartate <=> N-(L-Arginino)succinate. Reaction R01954 (argG), as in step 2 of module M00844.
Step 8: N-(L-Arginino)succinate <=> L-Arginine + Fumarate. Reaction R01086 (argH1), as in step 3 of module M00844.

[Pyrimidine deoxyribonucleotide biosynthesis, UDP => dTTP (module M00938, partly present)]
Step 1: UDP <=> dUDP. Reaction R02018 (nrdA, nrdB), as in step 7 of module M00053.
Step 2: dUDP <=> dUTP. Reaction R02331 (ndk), as in step 8 of module M00053.
Step 3: dUTP <=> dUMP. Reaction R02100. No gene is listed for this step.
Step 4: dUMP <=> dTMP. 5,10-Methylenetetrahydrofolate + dUMP + NADPH + H+ <=> Tetrahydrofolate + dTMP + NADP+ (R06613, EC 2.1.1.148). Catalysed by thymidylate synthase (FAD): thyX (ATE51_00050).
Step 5: dTMP <=> dTDP. ATP + dTMP <=> ADP + dTDP (R02094, EC 2.7.4.9). Catalysed by dTMP kinase: tmk_1 (ATE51_02116).
Step 6: dTDP <=> dTTP. ATP + dTDP <=> ADP + dTTP (R02093, EC 2.7.4.6). Catalysed by nucleoside-diphosphate kinase: ndk.

[Pantothenate biosynthesis, valine/L-aspartate => pantothenate (module M00119, partly present)]
Step 1: L-Valine <=> 3-Methyl-2-oxobutanoic acid. Reaction R01214 (ilvE), as in step 5 of module M00019.
Step 2: 3-Methyl-2-oxobutanoic acid <=> 2-Dehydropantoate. 5,10-Methylenetetrahydrofolate + 3-Methyl-2-oxobutanoic acid + H2O <=> Tetrahydrofolate + 2-Dehydropantoate (R01226, EC 2.1.2.11). Catalysed by 3-methyl-2-oxobutanoate hydroxymethyltransferase: panB (ATE51_03622).
Step 3: 2-Dehydropantoate <=> (R)-Pantoate. Reaction R02472. No gene is listed for this step.
Step 4: New starting compound: L-Aspartate <=> beta-Alanine. L-Aspartate <=> beta-Alanine + CO2 (R00489, EC 4.1.1.11). Catalysed by aspartate 1-decarboxylase: panD (ATE51_03626).
Step 5: (R)-Pantoate + beta-Alanine <=> Pantothenate. ATP + (R)-Pantoate + beta-Alanine <=> AMP + Diphosphate + Pantothenate (R02473, EC 6.3.2.1). Catalysed by pantoate--beta-alanine ligase: panC (ATE51_03624).

[Pyridoxal phosphate biosynthesis, erythrose-4P => pyridoxal-P (module M00124, partly present)]
Step 1: D-Erythrose 4-phosphate <=> 4-Phospho-D-erythronate. Reaction R01825. No gene is listed for this step.
Step 2: 4-Phospho-D-erythronate <=> 2-Oxo-3-hydroxy-4-phosphobutanoate. Reaction R04210. No gene is listed for this step.
Step 3: 2-Oxo-3-hydroxy-4-phosphobutanoate <=> O-Phospho-4-hydroxy-L-threonine. O-Phospho-4-hydroxy-L-threonine + 2-Oxoglutarate <=> 2-Oxo-3-hydroxy-4-phosphobutanoate + L-Glutamate (R05085, EC 2.6.1.52). Catalysed by phosphoserine aminotransferase: serC.
Step 4: O-Phospho-4-hydroxy-L-threonine <=> 2-Amino-3-oxo-4-phosphonooxybutyrate. O-Phospho-4-hydroxy-L-threonine + NAD+ <=> 2-Amino-3-oxo-4-phosphonooxybutyrate + NADH + H+ (R05681, EC 1.1.1.262). Catalysed by 4-hydroxythreonine-4-phosphate dehydrogenase: pdxA (ATE51_01104).
Step 5: 2-Amino-3-oxo-4-phosphonooxybutyrate <=> 3-Amino-2-oxopropyl phosphate. 2-Amino-3-oxo-4-phosphonooxybutyrate <=> 3-Amino-2-oxopropyl phosphate + CO2 (R07406, EC 1.1.1.262). Catalysed by 4-hydroxythreonine-4-phosphate dehydrogenase: pdxA.
Step 6: 3-Amino-2-oxopropyl phosphate <=> Pyridoxine phosphate. 3-Amino-2-oxopropyl phosphate + 1-Deoxy-D-xylulose 5-phosphate <=> Pyridoxine phosphate + Orthophosphate + 2 H2O (R05838, EC 2.6.99.2). Catalysed by pyridoxine 5-phosphate synthase: pdxJ (ATE51_01106).
Step 7: Pyridoxine phosphate <=> Pyridoxal phosphate. Reaction R00278. No gene is listed for this step.

[Adenine ribonucleotide degradation, AMP => Urate (module M00958, partly present)]
Step 1: AMP <=> IMP. Reaction R00181. No gene is listed for this step.
Step 2: IMP <=> Inosine. IMP + H2O <=> Inosine + Orthophosphate (R01126, EC 3.1.3.5). Catalysed by 5'/3'-nucleotidase: surE (ATE51_03632).
Step 3: From the substrate of step 1: AMP <=> Adenosine. AMP + H2O <=> Adenosine + Orthophosphate (R00183, EC 3.1.3.5). Catalysed by 5'/3'-nucleotidase: surE.
Step 4: Adenosine <=> Inosine. Adenosine + H2O <=> Inosine + Ammonia (R01560, EC 3.5.4.4). Catalysed by purine-nucleoside/S-methyl-5'-thioadenosine phosphorylase / adenosine deaminase: yfiH (ATE51_01168).
Step 5: Inosine <=> Hypoxanthine. Inosine + Orthophosphate <=> Hypoxanthine + alpha-D-Ribose 1-phosphate (R01863, EC 2.4.2.1). Catalysed by purine-nucleoside/S-methyl-5'-thioadenosine phosphorylase / adenosine deaminase: yfiH.
Step 6: Hypoxanthine <=> Xanthine. Reaction R01768 or R01769. No gene is listed for this step.
Step 7: Xanthine <=> Urate. Reaction R02103 or R02107. No gene is listed for this step.

[Tyrosine biosynthesis, chorismate => HPP => tyrosine (module M00025, partly present)]
Step 1: Chorismate <=> Prephenate (R01715, EC 5.4.99.5). Catalysed by chorismate mutase / prephenate dehydratase: pheA (ATE51_03584).
Step 2: Prephenate <=> 3-(4-Hydroxyphenyl)pyruvate. Prephenate + NAD+ <=> 3-(4-Hydroxyphenyl)pyruvate + CO2 + NADH + H+ (R01728, EC 1.3.1.12). Catalysed by prephenate dehydrogenase: tyrA (ATE51_04202).
Step 3: 3-(4-Hydroxyphenyl)pyruvate <=> L-Tyrosine. L-Tyrosine + 2-Oxoglutarate <=> 3-(4-Hydroxyphenyl)pyruvate + L-Glutamate (R00734, EC 2.6.1.1, 2.6.1.9). Catalysed by aspartate aminotransferase: ATE51_02124; histidinol-phosphate aminotransferase: hisC.

[C10-C20 isoprenoid biosynthesis, bacteria (module M00364, partly present)]
Step 1: Dimethylallyl diphosphate + Isopentenyl diphosphate <=> Geranyl diphosphate. Dimethylallyl diphosphate + Isopentenyl diphosphate <=> Diphosphate + Geranyl diphosphate (R01658, EC 2.5.1.1). Catalysed by geranylgeranyl diphosphate synthase, type II: ATE51_00230.
Step 2: Geranyl diphosphate + Isopentenyl diphosphate <=> trans,trans-Farnesyl diphosphate. Geranyl diphosphate + Isopentenyl diphosphate <=> Diphosphate + trans,trans-Farnesyl diphosphate (R02003, EC 2.5.1.10). Catalysed by geranylgeranyl diphosphate synthase, type II: ATE51_00230.
Step 3: trans,trans-Farnesyl diphosphate + Isopentenyl diphosphate <=> Geranylgeranyl diphosphate. trans,trans-Farnesyl diphosphate + Isopentenyl diphosphate <=> Diphosphate + Geranylgeranyl diphosphate (R02061, EC 2.5.1.29). Catalysed by geranylgeranyl diphosphate synthase, type II: ATE51_00230.

[C1-unit interconversion, prokaryotes (module M00140, partly present)]
Step 1: Tetrahydrofolate <=> 5,10-Methylenetetrahydrofolate. 5,10-Methylenetetrahydrofolate + Glycine + H2O <=> Tetrahydrofolate + L-Serine (R00945, EC 2.1.2.1). Catalysed by glycine hydroxymethyltransferase: glyA (ATE51_03410).
Step 2: 5,10-Methylenetetrahydrofolate <=> 5,10-Methenyltetrahydrofolate. 5,10-Methylenetetrahydrofolate + NADP+ <=> 5,10-Methenyltetrahydrofolate + NADPH (R01220, EC 1.5.1.5). Catalysed by methylenetetrahydrofolate dehydrogenase (NADP+) / methenyltetrahydrofolate cyclohydrolase: folD (ATE51_01932).
Step 3: 5,10-Methenyltetrahydrofolate <=> 10-Formyltetrahydrofolate. 5,10-Methenyltetrahydrofolate + H2O <=> 10-Formyltetrahydrofolate + H+ (R01655, EC 3.5.4.9). Catalysed by methylenetetrahydrofolate dehydrogenase (NADP+) / methenyltetrahydrofolate cyclohydrolase: folD.
Step 4: 10-Formyltetrahydrofolate <=> Tetrahydrofolate. Reaction R00943. No gene is listed for this step.

[Isoleucine biosynthesis, pyruvate => 2-oxobutanoate (module M00535, partly present)]
Step 1: Pyruvate <=> (R)-2-Methylmalate. Reaction R07399. No gene is listed for this step.
